Pathway: Bacterial chemotaxis - Gluconobacter oxydans DSM 3504
KEGG pathway goy02030
Organism: Gluconobacter oxydans DSM 3504 (Prokaryotes > Bacteria > Alphaproteobacteria > Gluconobacter)
Genes are placed on KEGG's reference pathway by orthology. The organism may not use every step.
Class: Cellular Processes > Cell motility

Chemotaxis is the process by which cells sense chemical gradients in their environment and then move towards more favorable conditions. In chemotaxis, events at the receptors control autophosphorylation of the CheA histidine kinase, and the phosphohistidine is the substrate for the response regulator CheY, which catalyzes the transfer of the phosphoryl group to a conserved aspartate. The resulting CheY-P can interact with the switch mechanism in the motor. This interaction causes a change in behavior, such as in direction or speed of rotation of flagella.

## Interactions and regulation (reference wiring, genes placed by orthology)
- Key: -> activation, -| inhibition, => induced expression, =| repressed expression, --- binding, -+- dissociation, ..> indirect effect, -/- lost interaction, ... state change.
- cheA -> cheY/GLS_c16790 [cheY]; cheB (phosphorylation)
- cheB -> mcpA3/mcpA1/mcpA2 (demethylation, inhibition)
- mcpA3/mcpA1/mcpA2 -> the complex of cheW + cheA
- cheY/GLS_c16790 [cheY] ..> the complex of fliN + fliM + fliG
- the complex of fliN + fliM + fliG ..> the complex of motA + motB/GLS_c02620 [motB]
- cheR -> mcpA3/mcpA1/mcpA2 (methylation, inhibition)
- GLS_c16780 [cheX] -| cheY/GLS_c16790 [cheY] (dephosphorylation)
- fliN -| cheY/GLS_c16790 [cheY] (dephosphorylation)
- D-Ribose -> GLS_c23680 [rbsB]

## Genes
- mcpA3 (GLS_c16770): chemoreceptor McpA [K03406]
- mcpA1 (GLS_c08520): methyl-accepting chemoreceptor McpA [K03406]
- mcpA2 (GLS_c14800): chemoreceptor McpA [K03406]
- GLS_c23680: putative ribose ABC transport periplasmic binding protein [K10439]
- cheA (GLS_c16800): two-component system chemotaxis protein CheA [K03407; EC 2.7.13.3]
- cheW (GLS_c16810): two-component system chemotaxis protein CheW [K03408]
- cheY (GLS_c16840): two-component system putative chemotaxis protein CheY [K03413]
- GLS_c16790: CheY-like response regulator [K03413]
- GLS_c16780: CheX-like protein [K03409]
- cheB (GLS_c16830): two-component system chemotaxis response regulator CheB [K03412; EC 3.1.1.61, 3.5.1.44]
- cheR (GLS_c16820): chemotaxis protein CheR [K00575; EC 2.1.1.80]
- fliG (GLS_c04410): flagellar motor switch protein FliG [K02410]
- fliM (GLS_c07820): flagellar motor switch protein FliM [K02416]
- fliN (GLS_c04390): flagellar motor switch protein FliN [K02417]
- motA (GLS_c01290): flagellar motor stator protein MotA [K02556]
- GLS_c02620: hypothetical protein [K02557]
- motB (GLS_c01300): flagellar motor protein MotB [K02557]
